One subsystem of output_orthofinder_from_HS (PaulineGHG/aucomana), a genome-scale metabolic model of an organism or community that the file does not name: 3 reactions and 3 genes.

1. nicotinate-nucleotide--dimethylbenzimidazole phosphoribosyltransferase
   β-nicotinate D-ribonucleotide + 5-methoxybenzimidazole -> 5-methoxybenzimidazole ribotide phosphate + nicotinate + H+  (cytosol)
   Genes: ECIAI1_2072

2. cobalamin 5'-phosphate synthase
   adenosylcobinamide-GDP + 5-methoxybenzimidazole ribotide phosphate -> Coα-[α-(5-methoxybenzimidazolyl)]-Coβ-adenosylcobamide 5'-phosphate + GMP + H+  (cytosol)
   Genes: ECIAI1_2073

3. alpha-ribazole phosphatase
   Coα-[α-(5-methoxybenzimidazolyl)]-Coβ-adenosylcobamide 5'-phosphate + H2O -> Coα-[α-(5-methoxybenzimidazolyl)]-Coβ-adenosylcobamide + phosphate  (cytosol)
   Genes: ECIAI1_0622

Subsystem: 5-methoxybenzimidazolyl adenosylcobamide biosynthesis from adenosylcobinamide-GDP